Aminosugars metabolism in an organism or community that the file does not name
Subsystem of Lla_GSM (Fxe/biomodels), a genome-scale metabolic model of an organism or community that the file does not name. It holds 8 reactions.

1. glmU (glmU_1)
   acetyl-CoA + D-glucosamine 1-phosphate → CoA + N-acetyl-alpha-D-glucosamine 1-phosphate  (cytoplasm)

2. glmU (glmU_2)
   N-acetyl-alpha-D-glucosamine 1-phosphate + UTP ⇌ UDP-N-acetyl-D-glucosamine + diphosphate  (cytoplasm)

3. murA1 (murA1_1)
   UDP-N-acetyl-D-glucosamine + phosphoenolpyruvate ⇌ UDP-N-acetyl-3-O-(1-carboxyvinyl)-D-glucosamine + phosphate  (cytoplasm)

4. murB (murB_1)
   NADPH + UDP-N-acetyl-3-O-(1-carboxyvinyl)-D-glucosamine → NADP(+) + UDP-N-acetylmuramate  (cytoplasm)

5. murA2 (murA2_1)
   UDP-N-acetyl-D-glucosamine + phosphoenolpyruvate ⇌ UDP-N-acetyl-3-O-(1-carboxyvinyl)-D-glucosamine + phosphate  (cytoplasm)

6. nagA (nagA_1)
   N-acetyl-D-glucosamine 6-phosphate + H2O ⇌ acetate + D-glucosamine 6-phosphate  (cytoplasm)

7. femD (femD_2)
   D-glucosamine 1-phosphate ⇌ D-glucosamine 6-phosphate  (cytoplasm)

8. nagB (nagB_1)
   H2O + D-glucosamine 6-phosphate ⇌ D-fructose 6-phosphate + NH3  (cytoplasm)